One subsystem of 1496.2542.PATRIC.KEGGprot.bhi (csbl/cdifficile_diet_interactions), a genome-scale metabolic model of an organism or community that the file does not name: 3 reactions and 4 genes.
The model file names no subsystems; reactions are grouped by the subsystem or pathway that their identifiers have in BiGG, VMH, KEGG or MetaCyc, so a group may be only a fragment of its pathway.
The model names genes by KEGG entries, such as hwc:Hqrw_3305. These are probably homologs, not this organism's own genes.

- BIOT + ATP => Biotinyl-5-AMP + PPi in the cytosol. Biotin:CoA ligase (AMP-forming) (EC 6.2.1.11, 6.3.4.10, 6.3.4.11), encoded by hwc:Hqrw_3305 or wci:WS105_0555 or cdc:CD196_3349.
- Apo-[carboxylase] + Biotinyl-5-AMP <=> AMP + 2 H+ + Holo-[carboxylase] in the cytosol. Biotinyl-5'-AMP:apo-[carboxylase] ligase (AMP-forming) (EC 6.3.4.10, 6.3.4.11, 6.3.4.15), encoded by hwc:Hqrw_3305 or wci:WS105_0555 or cdc:CD196_3349.
- 7-8-Diaminononanoate + ATP + CO2 => Dethiobiotin + ADP + Phosphate + 3 H+ in the cytosol. 7,8-Diaminononanoate:carbon-dioxide cyclo-ligase (EC 6.3.3.3), encoded by sgl:SG1466.

Subsystem: Biotin metabolism